360107.7 (emmamglass/ProbioticsAndWomensHealth): Valine, leucine and isoleucine biosynthesis
Organism: Campylobacter hominis ATCC BAA-381
16 reactions and 9 genes.
The model file names no subsystems; reactions are grouped by the subsystem or pathway that their identifiers have in BiGG, VMH, KEGG or MetaCyc, so a group may be only a fragment of its pathway.
Gene identifiers with a prefix, such as cha:CHAB381_0374, appear to be sequence matches in KEGG and can belong to other species.

1. (R)-2,3-Dihydroxy-3-methylbutanoate:NADP+ oxidoreductase, EC 1.1.1.86
   NADP + 2,3-Dihydroxy-isovalerate ⇌ NADPH + H+ + 2-Oxo-3-hydroxyisovalerate  (cytosol)
   Genes: cha:CHAB381_0374

2. (S)-2-Acetolactate methylmutase, EC 1.1.1.86, 5.4.99.3
   (2S)-2-hydroxy-2-methyl-3-oxobutanoate ⇌ 2-Oxo-3-hydroxyisovalerate  (cytosol)
   Genes: cha:CHAB381_0374

3. (R)-2,3-Dihydroxy-3-methylpentanoate:NADP+ oxidoreductase, EC 1.1.1.86
   2,3-Dihydroxy-3-methylvalerate + NADP ⇌ NADPH + H+ + (R)-3-Hydroxy-3-methyl-2-oxopentanoate  (cytosol)
   Genes: cha:CHAB381_0374

4. (S)-2-Aceto-2-hydroxybutanoate:NADP+ oxidoreductase (isomerizing), EC 1.1.1.86, 5.4.99.3
   2-Aceto-2-hydroxybutanoate ⇌ (R)-3-Hydroxy-3-methyl-2-oxopentanoate  (cytosol)
   Genes: cha:CHAB381_0374

5. (R)-2-Methylmalate Hydro-Lyase, EC 4.2.1.35
   D-Citramalate ⇌ H2O + Citraconate  (cytosol)
   Genes: cha:CHAB381_0124 or cha:CHAB381_1265

6. 2-methylmaleate hydratase
   Citraconate + H2O ⇌ D-erythro-3-Methylmalate  (cytosol)
   Genes: cha:CHAB381_0124 or cha:CHAB381_1265

7. (2R,3S)-3-methylmalate:NAD+ oxidoreductase, EC 1.1.1.85
   NAD + D-erythro-3-Methylmalate → NADH + CO2 + 2-Oxobutyrate  (cytosol)
   Genes: cha:CHAB381_1264

8. Acetolactate Synthase, EC 2.2.1.6
   Pyruvate + H+ + 2-Oxobutyrate ⇌ CO2 + 2-Aceto-2-hydroxybutanoate  (cytosol)
   Genes: cha:CHAB381_1165 or cha:CHAB381_1166

9. Isopropylmalate Isomerase, EC 4.2.1.33
   3-Isopropylmalate ⇌ H2O + 2-Isopropylmaleate  (cytosol)
   Genes: cha:CHAB381_0124 or cha:CHAB381_1265

10. Isopropylmalate Isomerase, EC 4.2.1.33
   2-Isopropylmalate ⇌ 2-Isopropylmaleate + H2O  (cytosol)
   Genes: cha:CHAB381_0124 or cha:CHAB381_1265

11. (2R,3S)-3-isopropylmalate:NAD+ oxidoreductase, EC 1.1.1.85
   NAD + 3-Isopropylmalate ⇌ 2-isopropyl-3-oxosuccinate + NADH + H+  (cytosol)
   Genes: cha:CHAB381_1264

12. Dihydroxy-Acid Dehydratase, EC 4.2.1.9
   2,3-Dihydroxy-3-methylvalerate → H2O + 3MOP  (cytosol)
   Genes: cha:CHAB381_1769

13. (S)-2-acetolactate pyruvate-lyase (carboxylating), EC 2.2.1.6, 4.1.3.18
   2 Pyruvate + H+ → CO2 + (2S)-2-hydroxy-2-methyl-3-oxobutanoate  (cytosol)
   Genes: cha:CHAB381_1165 or cha:CHAB381_1166

14. (R)-2,3-Dihydroxy-3-methylbutanoate:NADP+ oxidoreductase (isomerizing), EC 1.1.1.86
   (2S)-2-hydroxy-2-methyl-3-oxobutanoate + NADPH + H+ ⇌ (2R)-2,3-dihydroxy-3-methylbutanoate + NADP  (cytosol)
   Genes: cha:CHAB381_0374

15. (R)-2,3-Dihydroxy-3-methylbutanoate hydro-lyase, EC 4.2.1.9
   (2R)-2,3-dihydroxy-3-methylbutanoate → H2O + 3-Methyl-2-oxobutanoate  (cytosol)
   Genes: cha:CHAB381_1769

16. 2-Isopropylmalate Synthase, EC 2.3.3.13, 4.1.3.12
   H2O + Acetyl-CoA + 3-Methyl-2-oxobutanoate → 2-Isopropylmalate + CoA + H+  (cytosol)
   Genes: cha:CHAB381_0491 or cha:CHAB381_0898